One subsystem of GCA_029023865.1 (dienerlab/2026_strain_course), a genome-scale metabolic model of an organism or community that the file does not name: 7 reactions and 4 genes.

1. AMP:diphosphate phospho-D-ribosyltransferase, EC 2.4.2.8
   PRPP + Adenine → PPi + H+ + AMP  (cytosol)
   Genes: CP118969_1_1875 or CP118969_1_910
   KEGG R00190; MetaNetX MNXR95482

2. IMP:diphosphate phospho-D-ribosyltransferase, EC 2.4.2.8
   PRPP + HYXN → PPi + H+ + IMP  (cytosol)
   Genes: CP118969_1_23 or CP118969_1_910
   KEGG R01132; MetaNetX MNXR100752

3. GMP:diphosphate 5-phospho-alpha-D-ribosyltransferase, EC 2.4.2.22
   PRPP + Guanine → PPi + H+ + GMP  (cytosol)
   Genes: CP118969_1_1875 or CP118969_1_910
   KEGG R01229; MetaNetX MNXR100409

4. XMP:pyrophosphate phosphoribosyltransferase, EC 2.4.2.22
   PRPP + XAN → PPi + H+ + XMP  (cytosol)
   Genes: CP118969_1_1147 or CP118969_1_23 or CP118969_1_910
   KEGG R02142; MetaNetX MNXR105243

5. 6-thioinosine 5'-monophosphate:diphosphate phospho-D-ribosyltransferase, EC 2.4.2.8
   PRPP + Mercaptopurine ⇌ PPi + 6-Thioinosine 5'-monophosphate  (cytosol)
   Genes: CP118969_1_23 or CP118969_1_910
   KEGG R08237; MetaNetX MNXR95099

6. 6-methylthiopurine 5'-monophosphate ribonucleotide:diphosphate phospho-D-ribosyltransferase, EC 2.4.2.8
   PRPP + 6-Methylmercaptopurine → PPi + 6-Methylthioinosine-5'-monophosphate  (cytosol)
   Genes: CP118969_1_23 or CP118969_1_910
   KEGG R08238; MetaNetX MNXR111796

7. 6-thioguanosine monophosphate:diphosphate phospho-D-ribosyltransferase, EC 2.4.2.8
   PRPP + Thioguanine ⇌ PPi + 6-Thioguanosine monophosphate  (cytosol)
   Genes: CP118969_1_23 or CP118969_1_910
   KEGG R08245; MetaNetX MNXR104799

Subsystem: guanine and guanosine salvage II